KBase model GCF_000317575.1: Lipopolysaccharide Biosynthesis / Recycling
Organism: Stanieria cyanosphaera PCC 7437
10 reactions.
The model file names no subsystems; reactions are grouped by the subsystem or pathway that their identifiers have in BiGG, VMH, KEGG or MetaCyc, so a group may be only a fragment of its pathway.

1. LPS heptose kinase I (LPS core synthesis)
   ATP + heptosyl-heptosyl-kdo2-lipidA → ADP + 4 H+ + phospho-heptosyl-heptosyl-kdo2-lipidA  (cytosol)

2. heptosyltransferase III (LPS core synthesis)
   ADP-L-glycero-D-manno-heptose + phospho-heptosyl-heptosyl-kdo2-lipidA → ADP + heptosyl-phospho-heptosyl-heptosyl-kdo2-lipidA  (cytosol)

3. LPS heptose kinase II (LPS core synthesis)
   ATP + heptosyl-phospho-heptosyl-heptosyl-kdo2-lipidA → ADP + H+ + phospho-heptosyl-phospho-heptosyl-heptosyl-kdo2-lipidA  (cytosol)

4. 3-deoxy-D-manno-octulosonic acid transferase III (LPS core biosynthesis)
   CMP-KDO + phospho-heptosyl-phospho-heptosyl-heptosyl-kdo2-lipidA → CMP + H+ + kdo-phospho-heptosyl-phospho-heptosyl-heptosyl-kdo2-lipidA  (cytosol)

5. rhamnosyltransferase I (LPS core biosynthesis)
   4 H+ + dTDP-rhamnose + kdo-phospho-heptosyl-phospho-heptosyl-heptosyl-kdo2-lipidA → dTDP + inner core oligosaccharide lipid A  (cytosol)

6. glucosyltransferase I (LPS core synthesis)
   UDP-glucose + inner core oligosaccharide lipid A → UDP + 4 H+ + glucosyl-inner core oligosaccharide lipid A  (cytosol)

7. galactosyltransferase I (LPS core synthesis)
   UDP-glucose + glucosyl-inner core oligosaccharide lipid A → UDP + galactosyl-glucosyl-inner core oligosaccharide lipid A  (cytosol)

8. glucosyltransferase II (LPS core synthesis)
   UDP-glucose + galactosyl-glucosyl-inner core oligosaccharide lipid A → UDP + glucosyl-galactosyl-glucosyl-inner core oligosaccharide lipid A  (cytosol)

9. glucosyltransferase III (LPS core synthesis)
   UDP-glucose + glucosyl-galactosyl-glucosyl-inner core oligosaccharide lipid A → UDP + glucosyl-glucosyl-galactosyl-glucosyl-inner core oligosaccharide lipid A  (cytosol)

10. heptosyltransferase IV (LPS core synthesis)
   ADP-L-glycero-D-manno-heptose + glucosyl-glucosyl-galactosyl-glucosyl-inner core oligosaccharide lipid A → ADP + core oligosaccharide lipid A  (cytosol)